One subsystem of Path2Models BMID000000141905, a genome-scale metabolic model of Halorhodospira halophila (strain DSM 244 / SL1): 69 reactions and 92 genes.
The model assigns no subsystems; reactions are grouped by the KEGG pathway of their KEGG reaction, so a group may be only a fragment of its pathway. Arrows are two-way because the pipeline did not curate directions.

reaction | equation | compartment | EC | gene rule | PMID
R06271 | 2 H(+) + divinyl protochlorophyllide a ⇌ monovinyl protochlorophyllide a | intracellular | - | Hhal_1626 | -
ATP-dependent ferredoxin:protochlorophyllide-a 7,8-oxidoreductase | reduced ferredoxin + 2 ATP + chlorophyllide a ⇌ oxidized ferredoxin + 2 ADP + 2 phosphate + monovinyl protochlorophyllide a | intracellular | 1.3.7.7 | Hhal_1634 or Hhal_1636 or Hhal_1637 or MetaCyc_GI3I_1677_MONOMER or MetaCyc_GI3I_1678_MONOMER | -
chlorophyllide-a:NADP+ oxidoreductase | H(+) + NADPH + divinyl protochlorophyllide a ⇌ NADP(+) + monovinyl protochlorophyllide a | intracellular | 1.3.1.33, 1.3.1.75 | Hhal_1626 | -
Chlorophyllide-a:NADP+ 7,8-oxidoreductase | H(+) + NADPH + monovinyl protochlorophyllide a ⇌ NADP(+) + chlorophyllide a | intracellular | 1.3.1.33 | Hhal_1634 or Hhal_1636 or Hhal_1637 | -
chlorophyllide-a:phytyl-diphosphate phytyltransferase | H(+) + diphosphate(3-) + chlorophyll a ⇌ H(+) + chlorophyllide a + Phytyl diphosphate | intracellular | 2.5.1.62, 3.1.1.14 | Hhal_1600 | -
3-vinylbacteriochlorophyllide-a:ferredoxin oxidoreductase | reduced ferredoxin + chlorophyllide a ⇌ 3-Vinylbacteriochlorophyllide a + oxidized ferredoxin | intracellular | - | Hhal_1608 or Hhal_1609 or Hhal_1610 | -
3-hydroxyethylbacteriochlorophyllide-a hydro-lyase (3-vinylbacteriochlorophyllide-a-forming) | 3-Vinylbacteriochlorophyllide a + H2O ⇌ 3-Hydroxyethylbacteriochlorophyllide a | intracellular | 4.2.1.- | Hhal_1638 | -
3-hydroxyethylbacteriochlorophyllide-a:ferredoxin oxidoreductase | reduced ferredoxin + 3-hydroxyethylchlorophyllide a ⇌ oxidized ferredoxin + 3-Hydroxyethylbacteriochlorophyllide a | intracellular | - | Hhal_1608 or Hhal_1609 or Hhal_1610 | -
R09055 | 3-Hydroxyethylbacteriochlorophyllide a ⇌ Bacteriochlorophyllide a | intracellular | 1.-.-.- | Hhal_1611 | -
R09058 | 3 H(+) + H(+) + Geranylgeranyl diphosphate + 3 NADPH + Bacteriochlorophyllide a ⇌ diphosphate(3-) + bacteriochlorophyll a + 3 NADP(+) | intracellular | - | Hhal_1600 or Hhal_1602 | -
L-glutamate-semialdehyde: NADP+ oxidoreductase(L-glutamyl-tRNA(Glu)-forming) | H(+) + NADPH + L-glutamyl-tRNA(Glu) ⇌ (S)-4-amino-5-oxopentanoic acid zwitterion + NADP(+) + tRNA(Glu) | intracellular | 1.2.1.70 | Hhal_0993 or MetaCyc_GI3I_1027_MONOMER | -
(S)-4-Amino-5-oxopentanoate 4,5-aminomutase | 5-aminolevulinate ⇌ (S)-4-amino-5-oxopentanoic acid zwitterion | intracellular | 5.4.3.8 | Hhal_2011 or MetaCyc_GI3I_2060_MONOMER | -
R05812 | H(+) + cobalt-precorrin-6A + NADPH ⇌ NADP(+) + cobalt-dihydro-precorrin 6 | intracellular | 1.3.1.54 | Hhal_1927 | -
precorrin-6Y:NADP+ oxidoreductase | H(+) + H(+) + precorrin-6A + NADPH ⇌ NADP(+) + precorrin-6B | intracellular | 1.3.1.54 | Hhal_1927 | -
R09057 | 3 H(+) + Bacteriochlorophyllide b + Geranylgeranyl diphosphate + 3 NADPH ⇌ diphosphate(3-) + 3 NADP(+) + Bacterio-chlorophyll b | intracellular | - | Hhal_1600 or Hhal_1602 | -
magnesium-protoporphyrin-IX 13-monomethyl ester,NADPH:oxygen oxidoreductase (hydroxylating) | H2O + NADP(+) + 131-hydroxy-magnesium-protoporphyrin IX 13-monomethyl ester ⇌ H(+) + dioxygen + NADPH + magnesium-protoporphyrin IX 13-monomethyl ester | intracellular | 1.14.13.81 | Hhal_1625 or MetaCyc_GI3I_1666_MONOMER | -
R06268 | H2O + an oxidized electron acceptor + magnesium-protoporphyrin IX 13-monomethyl ester ⇌ AH2 + 131-hydroxy-magnesium-protoporphyrin IX 13-monomethyl ester | intracellular | - | Hhal_1625 | -
R06270 | AH2 + divinyl protochlorophyllide a ⇌ an oxidized electron acceptor + 131-oxo-magnesium-protoporphyrin IX 13-monomethyl ester | intracellular | - | Hhal_1625 | -
R06269 | AH2 + 131-oxo-magnesium-protoporphyrin IX 13-monomethyl ester ⇌ an oxidized electron acceptor + 131-hydroxy-magnesium-protoporphyrin IX 13-monomethyl ester | intracellular | - | Hhal_1625 | -
magnesium-protoporphyrin-IX 13-monomethyl ester,NADPH:oxygen oxidoreductase (hydroxylating) | 2 H2O + NADP(+) + 131-oxo-magnesium-protoporphyrin IX 13-monomethyl ester ⇌ H(+) + dioxygen + NADPH + 131-hydroxy-magnesium-protoporphyrin IX 13-monomethyl ester | intracellular | 1.14.13.81 | Hhal_1625 or MetaCyc_GI3I_1666_MONOMER | -
Coproporphyrinogen:oxygen oxidoreductase(decarboxylating) | 2 H(+) + dioxygen + coproporphyrinogen III(4-) ⇌ 2 CO(2) + 2 H2O + protoporphyrinogen(2-) | intracellular | 1.3.3.3 | Hhal_2320 or Hhal_0019 or Hhal_0384 or Hhal_0971 or MetaCyc_GI3I_393_MONOMER or MetaCyc_GI3I_2373_MONOMER | -
coproporphyrinogen-III:S-adenosyl-L-methionine oxidoreductase(decarboxylating) | 2 CO(2) + 2 5'-deoxyadenosine + protoporphyrinogen(2-) + 2 L-methionine zwitterion ⇌ 2 S-adenosyl-L-methionine + coproporphyrinogen III(4-) | intracellular | 1.3.99.22 | Hhal_0019 or Hhal_0384 or Hhal_0971 or Hhal_2320 or MetaCyc_GI3I_19_MONOMER or MetaCyc_GI3I_393_MONOMER or MetaCyc_GI3I_1003_MONOMER | -
S-adenosyl-L-methionine:magnesium-protoporphyrin-IX O-methyltransferase | S-adenosyl-L-homocysteine + magnesium-protoporphyrin IX 13-monomethyl ester ⇌ S-adenosyl-L-methionine + Mg-protoporphyrin | intracellular | 2.1.1.11 | Hhal_1633 or MetaCyc_GI3I_1674_MONOMER | -
S-adenosyl-L-methionine:uroporphyrin-III C-methyltransferase | H(+) + 2 S-adenosyl-L-homocysteine + dihydrosirohydrochlorin ⇌ 2 S-adenosyl-L-methionine + uroporphyrinogen III(8-) | intracellular | 2.1.1.107 | Hhal_1027 or Hhal_1343 or Hhal_1933 | -
S-adenosyl-L-methionine:cobalt-factor-II C20-methyltransferase | H(+) + S-adenosyl-L-homocysteine + cobalt-factor III ⇌ S-adenosyl-L-methionine + cobalt-sirohydrochlorin | intracellular | 2.1.1.151 | Hhal_1347 | -
R05809 | S-adenosyl-L-homocysteine + cobalt-precorrin 4 ⇌ S-adenosyl-L-methionine + cobalt-precorrin 3 | intracellular | 2.1.1.131 | Hhal_1344 | -
cobalt-precorrin-4 methyltransferase | H(+) + S-adenosyl-L-homocysteine + cobalt-precorrin 5 ⇌ S-adenosyl-L-methionine + cobalt-precorrin 4 | intracellular | 2.1.1.133 | Hhal_1351 | -
S-adenosyl-L-methionine:precorrin-4 C20-methyltransferase | H(+) + precorrin-3A(7-) + S-adenosyl-L-homocysteine ⇌ S-adenosyl-L-methionine + dihydrosirohydrochlorin | intracellular | 2.1.1.130 | Hhal_1347 | -
S-adenosyl-L-methionine:precorrin-3B C17-methyltransferase | 2 H(+) + precorrin-4(8-) + S-adenosyl-L-homocysteine ⇌ precorrin-3B(7-) + S-adenosyl-L-methionine | intracellular | 2.1.1.131 | Hhal_1344 | -
S-adenosyl-L-methionine:precorrin-4 C11 methyltransferase | H(+) + precorrin-5(8-) + S-adenosyl-L-homocysteine ⇌ precorrin-4(8-) + S-adenosyl-L-methionine | intracellular | 2.1.1.133 | Hhal_1351 or MetaCyc_GI3I_1390_MONOMER | -
S-Adenosyl-L-methionine:1-precorrin-6Y C5,15-methyltransferase (C-12-decarboxylating) | 2 H(+) + CO(2) + precorrin-8X(7-) + 2 S-adenosyl-L-homocysteine ⇌ 2 S-adenosyl-L-methionine + precorrin-6B | intracellular | 2.1.1.132 | Hhal_1348 or MetaCyc_GI3I_1387_MONOMER | -
S-adenosyl-L-methionine:cobalt-precorrin-5B (C1)-methyltransferase | 2 H(+) + S-adenosyl-L-homocysteine + cobalt-precorrin-6A ⇌ S-adenosyl-L-methionine + Cobalt-precorrin 5B | intracellular | 2.1.1.195 | Hhal_1929 | -
cobalt-precorrin 5A acylhydrolase | H(+) + acetaldehyde + Cobalt-precorrin 5B ⇌ 2 H(+) + H2O + cobalt-precorrin 5 | intracellular | 3.7.1.12 | Hhal_1345 or Hhal_1346 | -
R09062 | S-adenosyl-L-homocysteine + Bacteriochlorophyllide d ⇌ 3-Vinylbacteriochlorophyllide d + S-adenosyl-L-methionine + H2O | intracellular | - | Hhal_1638 | -
S-Adenosyl-L-methionine:uroporphyrin-III C-methyltransferase | H(+) + NADH(2-) + sirohydrochlorin ⇌ NAD(+) + dihydrosirohydrochlorin | intracellular | 1.3.1.76, 2.1.1.107 | Hhal_1343 or Hhal_1933 | -
sirohydrochlorin cobalt-lyase | H(+) + cobalt-sirohydrochlorin ⇌ Co(2+) + sirohydrochlorin | intracellular | 4.99.1.3 | Hhal_1350 | -
hydrogenobyrinic-acid-a,c-diamide:cobalt cobalt-ligase (ADP-forming) | H2O + ATP + Co(2+) + hydrogenobyrinate a,c-diamide ⇌ 3 H(+) + ADP + phosphate + cob(II)yrinic acid a,c diamide(4-) | intracellular | 6.6.1.2 | MetaCyc_GI3I_1676_MONOMER | -
cobyrinate:L-glutamine amido-ligase (ADP-forming) | 2 H(+) + 2 ADP + 2 L-glutamate + 2 phosphate + cob(II)yrinic acid a,c diamide(4-) ⇌ cob(II)yrinate(6-) + 2 H2O + 2 ATP + 2 L-glutamine zwitterion | intracellular | 6.3.5.11 | Hhal_1909 or Hhal_1963 | -
R05814 | cob(II)yrinate(6-) ⇌ cobalt-precorrin-8X | intracellular | 5.4.1.2 | Hhal_1349 | -
R05224 | 2 H2O + 2 ATP + 2 L-glutamine zwitterion + hydrogenobyrinate ⇌ 2 H(+) + 2 ADP + 2 L-glutamate + 2 phosphate + hydrogenobyrinate a,c-diamide | intracellular | 6.3.5.9 | Hhal_1909 or Hhal_1963 or MetaCyc_GI3I_482_MONOMER or MetaCyc_GI3I_488_MONOMER or MetaCyc_GI3I_661_MONOMER or MetaCyc_GI3I_1958_MONOMER or MetaCyc_GI3I_1961_MONOMER or MetaCyc_GI3I_2012_MONOMER or MetaCyc_GI3I_2216_MONOMER or MetaCyc_GI3I_2493_MONOMER | -
L-glutamate:tRNA(Glu) ligase (AMP-forming) | ATP + L-glutamate + tRNA(Glu) ⇌ diphosphate(3-) + AMP + L-glutamyl-tRNA(Glu) | intracellular | 6.1.1.17, 6.1.1.24 | Hhal_0108 or Hhal_1274 or MetaCyc_GI3I_111_MONOMER or MetaCyc_GI3I_1312_MONOMER or MetaCyc_GI3I_1931_MONOMER | -
R05222 | H(+) + GTP + adenosylcobinamide phosphate(1-) ⇌ diphosphate(3-) + adenosylcobinamide-GDP | intracellular | 2.7.7.62 | Hhal_1853 or MetaCyc_GI3I_1901_MONOMER | -
R05223 | H(+) + GMP(3-) + adenosylcobalamin ⇌ adenosylcobinamide-GDP + alpha-ribazole | intracellular | 2.7.8.26 | Hhal_1856 or MetaCyc_GI3I_1904_MONOMER | -
R04594 | alpha-ribazole + phosphate ⇌ alpha-ribazole 5'-phosphate(2-) + H2O | intracellular | 3.1.3.73 | Hhal_1855 or MetaCyc_GI3I_1903_MONOMER | -
Nicotinate-nucleotide:dimethylbenzimidazole phospho-D-ribosyltransferase | H(+) + alpha-ribazole 5'-phosphate(2-) + nicotinate ⇌ 5,6-dimethylbenzimidazole + nicotinate beta-D-ribonucleotide | intracellular | 2.4.2.21 | Hhal_1854 or MetaCyc_GI3I_1902_MONOMER | -
chlorophyllide-b:phytyl-diphosphate phytyltransferase | H(+) + chlorophyll b + diphosphate(3-) ⇌ H(+) + Phytyl diphosphate + chlorophyllide b | intracellular | 2.5.1.-, 2.5.1.62 | Hhal_1600 | -
chlorophyll chlorophyllidohydrolase | H(+) + phytol + chlorophyllide b ⇌ chlorophyll b + H2O | intracellular | 3.1.1.14 | Hhal_1600 | -
R05225 | 4 H(+) + 4 ADP + adenosylcobyrate + 4 L-glutamate + 4 phosphate ⇌ adenosylcob(III)yrinate a,c-diamide + 4 H2O + 4 ATP + 4 L-glutamine zwitterion | intracellular | 6.3.5.10 | Hhal_1907 or MetaCyc_GI3I_1956_MONOMER | -
ATP:cob(I)yrinic acid-a,c-diamide Cobeta-adenosyltransferase | H(+) + ATP + Cob(I)yrinate a,c diamide ⇌ adenosylcob(III)yrinate a,c-diamide + triphosphate(4-) | intracellular | 2.5.1.17 | Hhal_1908 or Hhal_1925 | -
ATP:cobinamide Cobeta-adenosyltransferase | H(+) + cob(I)inamide + ATP ⇌ triphosphate(4-) + adenosylcobinamide | intracellular | 2.5.1.17 | Hhal_1908 or Hhal_1925 or MetaCyc_GI3I_1974_MONOMER or MetaCyc_GI3I_1957_MONOMER | -
R05221 | H(+) + ADP + adenosylcobinamide phosphate(1-) ⇌ ATP + adenosylcobinamide | intracellular | 2.7.1.156 | Hhal_1853 | -
R06558 | H(+) + GTP + adenosylcobinamide ⇌ H(+) + GDP(2-) + adenosylcobinamide phosphate(1-) | intracellular | 2.7.1.156 | Hhal_1853 | -
adenosylcobyric acid:(R)-1-aminopropan-2-yl phosphate ligase | H(+) + ADP + adenosylcobinamide phosphate(1-) + phosphate ⇌ (R)-1-ammoniopropan-2-yl phosphate(1-) + ATP + adenosylcobyrate | intracellular | 6.3.1.10 | Hhal_1857 or Hhal_1858 or MetaCyc_GI3I_1905_MONOMER | -
adenosylcobyric acid:(R)-1-aminopropan-2-ol ligase (ADP-forming) | H(+) + adenosylcobinamide + ADP + phosphate ⇌ (2R)-2-hydroxypropylammonium + ATP + adenosylcobyrate | intracellular | 6.3.1.10 | Hhal_1857 or Hhal_1858 | -
adenosylcobinamide amidohydrolase | H2O + adenosylcobinamide ⇌ (2R)-2-hydroxypropylammonium + adenosylcobyrate | intracellular | 3.5.1.90 | Hhal_1857 or Hhal_1858 | -
ATP:cob(I)alamin Co-beta-adenosyltransferase | H(+) + ATP + cob(I)alamin ⇌ triphosphate(4-) + adenosylcobalamin | intracellular | 2.5.1.17 | MetaCyc_GI3I_1974_MONOMER or MetaCyc_GI3I_1957_MONOMER | -
S-Adenosyl-L-methionine:uroporphyrin-III C-methyltransferase | H(+) + 2 H(+) + siroheme ⇌ Fe(2+) + sirohydrochlorin | intracellular | 4.99.1.4 | Hhal_1343 or Hhal_1933 | -
protoheme ferro-lyase (protoporphyrin-forming) | 2 H(+) + heme b ⇌ Fe(2+) + Protoporphyrin | intracellular | 4.99.1.1 | Hhal_0819 or MetaCyc_GI3I_841_MONOMER | -
Magnesium-protoporphyrin IX chelatase | H2O + ATP + Mg(2+) + Protoporphyrin ⇌ 3 H(+) + ADP + phosphate + Mg-protoporphyrin | intracellular | 6.6.1.1 | Hhal_1621 or Hhal_1622 or Hhal_1635 or MetaCyc_GI3I_1662_MONOMER or MetaCyc_GI3I_2458_MONOMER or MetaCyc_GI3I_1663_MONOMER | -
protoporphyrinogen-IX:oxygen oxidoreductase | 3 hydrogen peroxide + Protoporphyrin ⇌ protoporphyrinogen(2-) + 3 dioxygen | intracellular | 1.3.3.4 | - | -
magnesium-protoporphyrin-IX 13-monomethyl ester,NADPH:oxygen oxidoreductase (hydroxylating) | 2 H2O + NADP(+) + divinyl protochlorophyllide a ⇌ H(+) + dioxygen + NADPH + 131-oxo-magnesium-protoporphyrin IX 13-monomethyl ester | intracellular | 1.14.13.81 | Hhal_1625 or MetaCyc_GI3I_1666_MONOMER | -
Uroporphyrinogen-III carboxy-lyase | 4 H(+) + uroporphyrinogen III(8-) ⇌ 4 CO(2) + coproporphyrinogen III(4-) | intracellular | 4.1.1.37 | Hhal_1058 or MetaCyc_GI3I_1092_MONOMER | -
Uroporphyrinogen I carboxy-lyase | 4 H(+) + uroporphyrinogen I ⇌ 4 CO(2) + coproporphyrinogen I | intracellular | 4.1.1.37 | Hhal_1058 or MetaCyc_GI3I_1092_MONOMER | -
Hydroxymethylbilane hydro-lyase(cyclizing) | H2O + uroporphyrinogen III(8-) ⇌ preuroporphyrinogen(8-) | intracellular | 4.2.1.75 | Hhal_1026 | -
porphobilinogen:(4-[2-carboxyethyl]-3-[carboxymethyl]pyrrol-2-yl)methyltransferase (hydrolysing) | H2O + 4 porphobilinogen(1-) ⇌ 4 NH4(+) + preuroporphyrinogen(8-) | intracellular | 2.5.1.61, 4.2.1.24, 4.3.1.8 | Hhal_1025 | -
3-hydroxyethylchlorophyllide-a hydro-lyase (chlorophyllide-a-forming) | H2O + chlorophyllide a ⇌ 3-hydroxyethylchlorophyllide a | intracellular | 4.2.1.- | Hhal_1638 | -
chlorophyll chlorophyllidohydrolase | H2O + chlorophyll a ⇌ H(+) + phytol + chlorophyllide a | intracellular | 3.1.1.14 | Hhal_1600 | -
5-aminolevulinate hydro-lyase (adding 5-aminolevulinate and cyclizing; porphobilinogen-forming) | H(+) + 2 H2O + porphobilinogen(1-) ⇌ 2 5-aminolevulinate | intracellular | 4.2.1.24 | Hhal_1051 or MetaCyc_GI3I_1085_MONOMER | -
Precorrin 8X 11,12-methylmutase | H(+) + precorrin-8X(7-) ⇌ hydrogenobyrinate | intracellular | 5.4.1.2 | Hhal_1349 or MetaCyc_GI3I_1388_MONOMER | -

Subsystem: Porphyrin and chlorophyll metabolism